MegaModel for ASV00058 from 10 GCFs (ModelSEED/ProjectNotebooks): Transport, extracellular
Organism: Limosilactobacillus reuteri MM2-3
66 reactions and 25 genes.
The model file names no subsystems; reactions are grouped by the subsystem or pathway that their identifiers have in BiGG, VMH, KEGG or MetaCyc, so a group may be only a fragment of its pathway.

1. 1,3-propanediol transporter via diffusion (13PPDt)
   Propane-1,3-diol [extracellular space] <=> Propane-1,3-diol [cytosol]

2. 4-aminobenzoic acid transport via proton symport (4ABZt2)
   4-Aminobenzoate [extracellular space] + proton [extracellular space] => 4-Aminobenzoate [cytosol] + proton [cytosol]

3. 5-Fluorouracil transport via Faciliated Diffusion (5FURAt)
   5-Fluorouracil [extracellular space] <=> 5-Fluorouracil [cytosol]

4. Acetaldehyde Reversible Transport (ACALDt)
   Acetaldehyde [extracellular space] <=> Acetaldehyde [cytosol]
   MetaNetX MNXR95212

5. acetate transporter (ACtr)
   Acetate [extracellular space] <=> Acetate [cytosol]

6. adenine transport in via proton symport (ADEt2)
   Adenine [extracellular space] + proton [extracellular space] => Adenine [cytosol] + proton [cytosol]

7. Biotin transport via ABC system (BTNabc)
   Biotin [extracellular space] + ATP [cytosol] + Water [cytosol] => Biotin [cytosol] + ADP [cytosol] + proton [cytosol] + hydrogenphosphate [cytosol]
   Genes: 585517.3.peg.1373
   MetaNetX MNXR27598

8. Benzamide transport via proton symport (BZAMt2r)
   Benzamide [extracellular space] + proton [extracellular space] <=> Benzamide [cytosol] + proton [cytosol]

9. beta-glucuronidase reaction product export Benzoate (BZte)
   benzoate [cytosol] => benzoate [extracellular space]

10. Cobalamin secretion (CBl1te)
   Cob(I)alamin [cytosol] => Cob(I)alamin [extracellular space]

11. CO2 Transporter via Diffusion (CO2t)
   Carbon dioxide [extracellular space] <=> Carbon dioxide [cytosol]
   MetaNetX MNXR96810

12. L-cysteine reversible transport via proton symport (CYSt2r)
   L-cysteine [extracellular space] + proton [extracellular space] <=> L-cysteine [cytosol] + proton [cytosol]

13. Dextrin uptake via ABC transporter (DEXTRINabc)
   Dextrin [extracellular space] + ATP [cytosol] + Water [cytosol] => ADP [cytosol] + Dextrin [cytosol] + proton [cytosol] + hydrogenphosphate [cytosol]

14. 5,6-Dihydro 5-Fluoro Uracil Transport via Faciliated Diffusion (DH5FURAt)
   5,6-Dihydro-5-fluorouracil [extracellular space] <=> 5,6-Dihydro-5-fluorouracil [cytosol]

15. Deoxyribose transport via ABC system (DRIBabc)
   2-deoxy-D-ribose [extracellular space] + ATP [cytosol] + Water [cytosol] => ADP [cytosol] + 2-deoxy-D-ribose [cytosol] + proton [cytosol] + hydrogenphosphate [cytosol]
   Genes: 585517.3.peg.1162
   MetaNetX MNXR53371

16. d_Serine transport via proton symport (DSERt2r)
   D-serine [extracellular space] + proton [extracellular space] <=> D-serine [cytosol] + proton [cytosol]
   Genes: 585517.3.peg.1672 or 585517.3.peg.503
   MetaNetX MNXR1803

17. D-Lactate Transport via Proton Symport (D_LACt2)
   D-lactate [extracellular space] + proton [extracellular space] <=> proton [cytosol] + D-lactate [cytosol]
   MetaNetX MNXR97838

18. ethanol reversible transport via proton symport (ETOHt2r)
   Ethanol [extracellular space] + proton [extracellular space] <=> Ethanol [cytosol] + proton [cytosol]

19. 5-fluorocytosine transport via Faciliated Diffusion (FCSNt)
   5-Fluorocytosine [extracellular space] <=> 5-Fluorocytosine [cytosol]

20. Folate secretion (FOLte)
   Folate [cytosol] => Folate [extracellular space]

21. formate transport via diffusion (FORt)
   Formate [extracellular space] <=> Formate [cytosol]

22. Galactose Transport (Uniport) (GALt1r)
   D-Galactose [extracellular space] <=> D-Galactose [cytosol]
   MetaNetX MNXR100025

23. D-Galactose Transport via Proton Symport (GALt2_2i)
   D-Galactose [extracellular space] + 2 proton [extracellular space] => D-Galactose [cytosol] + 2 proton [cytosol]
   Genes: 585517.3.peg.1090 or 585517.3.peg.1161

24. D-glucose transport in via proton symport (GLCt2)
   D-glucose [extracellular space] + proton [extracellular space] => D-glucose [cytosol] + proton [cytosol]
   Genes: 585517.3.peg.1161
   MetaNetX MNXR93933

25. Glycerol Transport via Channel (GLYCt)
   Glycerol [cytosol] <=> Glycerol [extracellular space]
   Genes: 585517.3.peg.209
   MetaNetX MNXR100343

26. Hydrolysis of Glycylleucine (GLYLEUHYDROc), EC 3.4.11.2
   Glycylleucine + Water <=> Glycine + L-leucine  (cytosol)
   Genes: 585517.3.peg.1784 or 585517.3.peg.584
   MetaNetX MNXR100349

27. Hydrolysis of Prolylglycine (GLYPROPRO1c), EC 3.4.13.18
   Glycylproline + Water <=> L-proline + Glycine  (cytosol)
   Genes: 585517.3.peg.1784 or 585517.3.peg.584
   MetaNetX MNXR100360

28. Glycine Reversible Transport via Proton Symport (GLYt2r)
   Glycine [extracellular space] + proton [extracellular space] <=> Glycine [cytosol] + proton [cytosol]
   Genes: 585517.3.peg.1672 or 585517.3.peg.503
   MetaNetX MNXR100368

29. guanine transport in via proton symport (GUAt2)
   Guanine [extracellular space] + proton [extracellular space] => Guanine [cytosol] + proton [cytosol]

30. H2O Transport via Diffusion (H2Ot)
   Water [extracellular space] <=> Water [cytosol]
   MetaNetX MNXR98641

31. Mercury (Hg+2) ABC transporter (HG2abc)
   Hg2+ [cytosol] + ATP [cytosol] + Water [cytosol] => ADP [cytosol] + proton [cytosol] + Hg2+ [extracellular space] + hydrogenphosphate [cytosol]
   Genes: 585517.3.peg.626 and 585517.3.peg.627
   MetaNetX MNXR2956

32. Hypoxanthine Transport (HYXNt)
   Hypoxanthine [extracellular space] <=> Hypoxanthine [cytosol]
   Genes: 585517.3.peg.998
   MetaNetX MNXR100749

33. Lactulose transport via proton symport (LACTLt)
   proton [extracellular space] + Lactulose [extracellular space] <=> proton [cytosol] + Lactulose [cytosol]

34. L-Lactate Reversible Transport via Proton Symport (L_LACt2r)
   proton [extracellular space] + L-lactate [extracellular space] <=> proton [cytosol] + L-lactate [cytosol]
   MetaNetX MNXR101277

35. Transport of Thf, Extracellular (MTHFTe)
   5-Methyltetrahydrofolate [cytosol] => 5-Methyltetrahydrofolate [extracellular space]

36. Nicotinic acid transport by proton symport reversible (NACt2r)
   Nicotinate [cytosol] + proton [cytosol] <=> proton [extracellular space] + Nicotinate [extracellular space]

37. Transport of Ammonium ion (NH4tb), EC 3.2.1.18
   Ammonium [extracellular space] <=> Ammonium [cytosol]
   MetaNetX MNXR82602

38. Lead (Pb+2) ABC transporter (PBt)
   Lead [cytosol] + ATP [cytosol] + Water [cytosol] => ADP [cytosol] + proton [cytosol] + Lead [extracellular space] + hydrogenphosphate [cytosol]
   Genes: 585517.3.peg.626 and 585517.3.peg.627
   MetaNetX MNXR94339

39. Pantothenate transport via ECF transporter (PNTOabc)
   ATP [cytosol] + Water [cytosol] + (R)-Pantothenate [extracellular space] => ADP [cytosol] + proton [cytosol] + hydrogenphosphate [cytosol] + (R)-Pantothenate [cytosol]

40. Propanal transport in via proton symport (PPALt2r)
   proton [extracellular space] + Propanal [extracellular space] <=> proton [cytosol] + Propanal [cytosol]

41. Propanol transport via proton symport, reversible (PPOHt2r)
   proton [extracellular space] + 1-Propanol [extracellular space] <=> proton [cytosol] + 1-Propanol [cytosol]

42. Pyridoxine transport via ECF transporter (PYDXNabc)
   ATP [cytosol] + Water [cytosol] + Pyridoxine [extracellular space] => ADP [cytosol] + proton [cytosol] + hydrogenphosphate [cytosol] + Pyridoxine [cytosol]

43. D-ribose transport out via ABC system (RIBABCte)
   ATP [cytosol] + Water [cytosol] + D-ribose [cytosol] => ADP [cytosol] + proton [cytosol] + hydrogenphosphate [cytosol] + D-ribose [extracellular space]
   Genes: 585517.3.peg.1162
   MetaNetX MNXR69860

44. riboflavin transport in via proton symport reversible (RIBFLVt2r)
   proton [extracellular space] + Riboflavin [extracellular space] <=> proton [cytosol] + Riboflavin [cytosol]
   Genes: 585517.3.peg.1397
   MetaNetX MNXR4624

45. stachyose transport via ABC system (import) (STYSabc)
   ATP [cytosol] + Water [cytosol] + Stachyose [extracellular space] => ADP [cytosol] + proton [cytosol] + hydrogenphosphate [cytosol] + Stachyose [cytosol]

46. succinate transport via proton symport (SUCCt2r)
   proton [extracellular space] + Succinate [extracellular space] <=> proton [cytosol] + Succinate [cytosol]
   MetaNetX MNXR4949

47. Tetrahydrofolate secretion (THFte)
   5,6,7,8-Tetrahydrofolate [cytosol] => 5,6,7,8-Tetrahydrofolate [extracellular space]

48. D-Xylose Reversible Transport (XYLt)
   aldehydo-D-xylose [extracellular space] <=> aldehydo-D-xylose [cytosol]
   Genes: 585517.3.peg.1090
   MetaNetX MNXR105270

49. Major Facilitator (Mfs) Tcdb:2.A.18.6.3 (r1144)
   L-glutamate [extracellular space] + Sodium [extracellular space] => Sodium [cytosol] + L-glutamate [cytosol]
   Genes: 585517.3.peg.227

50. Y+Lat2 Utilized Transport (r1667)
   L-arginine [extracellular space] + Ornithine [cytosol] <=> L-arginine [cytosol] + Ornithine [extracellular space]
   Genes: (585517.3.peg.1121 and 585517.3.peg.1122) or (585517.3.peg.289 and 585517.3.peg.290) or 585517.3.peg.582 or 585517.3.peg.741
   MetaNetX MNXR30738

51. Major Facilitator(MFS) TCDB:2.A.1.14.6 (r2137)
   Chloride [extracellular space] <=> Chloride [cytosol]
   Genes: 585517.3.peg.781
   MetaNetX MNXR1218

52. 7-Aminoclonazepam transport, reversible, hypothetical reaction (t7ACZP)
   7-Aminoclonazepam [extracellular space] <=> 7-Aminoclonazepam [cytosol]

53. 7-Amino Nitrozepam transport, reversible, hypothetical reaction (tANZP)
   7-Amino Nitrozepam [extracellular space] <=> 7-Amino Nitrozepam [cytosol]

54. Chloramphenicol transport, reversible, hypothetical reaction (tCAP)
   Chloramphenicol [extracellular space] <=> Chloramphenicol [cytosol]

55. Clonazepam transport, reversible, hypothetical reaction (tCZP)
   Clonazepam [extracellular space] <=> Clonazepam [cytosol]

56. Nitrosochloramphenicol transport, reversible, hypothetical reaction (tNCAP)
   Nitrosochloramphenicol [extracellular space] <=> Nitrosochloramphenicol [cytosol]

57. Nitrazepam transport, reversible, hypothetical reaction (tNZP)
   Nitrazepam, Benzalin, Neozepam [extracellular space] <=> Nitrazepam, Benzalin, Neozepam [cytosol]

58. L arginine transport in via proton symport (ARGt2)
   L-arginine [extracellular space] + proton [extracellular space] => L-arginine [cytosol] + proton [cytosol]
   MetaNetX MNXR786

59. Calcium transport via proton antiport, irreversible (CAt4i)
   calcium(2+) [extracellular space] + proton [cytosol] => calcium(2+) [cytosol] + proton [extracellular space]
   MetaNetX MNXR1036

60. Menaquinone secretion (menaquinone 7) (MK7te)
   Menaquinone 7 [extracellular space] => Menaquinone 7 [cytosol]
   MetaNetX MNXR80882

61. O2 transport in via diffusion (O2t5i)
   O2 [extracellular space] => O2 [cytosol]

62. Ubiquinone-8 uptake via ABC transporter (Q8abc)
   ATP [cytosol] + Water [cytosol] + Ubiquinone-8 [extracellular space] => ADP [cytosol] + proton [cytosol] + hydrogenphosphate [cytosol] + Ubiquinone-8 [cytosol]

63. Siroheme transport via ABC system (SHEMEabc)
   ATP [cytosol] + Water [cytosol] + Siroheme [extracellular space] => Siroheme [cytosol] + ADP [cytosol] + proton [cytosol] + hydrogenphosphate [cytosol]

64. cadmium transport out via antiport, reversible (CD2t6r)
   potassium [extracellular space] + Cadmium [cytosol] + proton [extracellular space] <=> potassium [cytosol] + Cadmium [extracellular space] + proton [cytosol]
   Genes: 585517.3.peg.702
   MetaNetX MNXR79902

65. potassium transport via uniport reversible (facilitated diffusion) (Kt1r)
   potassium [extracellular space] <=> potassium [cytosol]
   MetaNetX MNXR3189

66. potassium proton antiporter irreversible (Kt3)
   proton [extracellular space] + potassium [cytosol] => proton [cytosol] + potassium [extracellular space]
   Genes: 585517.3.peg.20 and 585517.3.peg.21 and 585517.3.peg.753

Genes: 585517.3.peg.1373, 585517.3.peg.702, 585517.3.peg.1162, 585517.3.peg.1672, 585517.3.peg.503, 585517.3.peg.1090, 585517.3.peg.1161, 585517.3.peg.209, 585517.3.peg.1784, 585517.3.peg.584, 585517.3.peg.626, 585517.3.peg.627, 585517.3.peg.998, 585517.3.peg.20, 585517.3.peg.21, 585517.3.peg.753, 585517.3.peg.1397, 585517.3.peg.227, 585517.3.peg.1121, 585517.3.peg.1122, 585517.3.peg.289, 585517.3.peg.290, 585517.3.peg.582, 585517.3.peg.741, 585517.3.peg.781